One subsystem of Path2Models BMID000000140675, a genome-scale metabolic model of Bacillus anthracis str. Ames: 17 reactions and 13 genes.
The model assigns no subsystems; reactions are grouped by the KEGG pathway of their KEGG reaction, so a group may be only a fragment of its pathway. Arrows are two-way because the pipeline did not curate directions.

reaction | equation | compartment | EC | gene rule | PMID
D-fructose-1,6-bisphosphate D-glyceraldehyde-3-phosphate-lyase (glycerone-phosphate-forming) | D-fructofuranose 1,6-bisphosphate(4-) <=> D-glyceraldehyde 3-phosphate + glycerone phosphate | intracellular | 4.1.2.13 | BA_2516 or BA_5580 | -
D-glyceraldehyde-3-phosphate aldose-ketose-isomerase | glycerone phosphate <=> D-glyceraldehyde 3-phosphate | intracellular | 5.3.1.1 | BA_5366 | -
D-Fructose 1-phosphate D-glyceraldehyde-3-phosphate-lyase | D-glyceraldehyde + glycerone phosphate <=> D-fructofuranose 1-phosphate(2-) | intracellular | 4.1.2.13 | BA_2516 or BA_5580 | -
Protein-N(pai)-phosphohistidine:sugar N(pai)-phosphotransferase | 2 H(+) + Protein histidine + D-fructofuranose 1-phosphate(2-) <=> beta-D-fructofuranose + Protein N(pi)-phospho-L-histidine | intracellular | 2.7.1.69 | BA_3846 | -
ATP:D-fructose 6-phosphotransferase | H(+) + ADP + beta-D-fructofuranose 6-phosphate(2-) <=> beta-D-fructofuranose + ATP | intracellular | 2.7.1.1, 2.7.1.4 | BA_0752 | -
ATP:D-fructose 1-phosphotransferase | H(+) + ADP + D-fructofuranose 1-phosphate(2-) <=> beta-D-fructofuranose + ATP | intracellular | 2.7.1.3 | BA_3846 | -
ATP:D-fructose-1-phosphate 6-phosphotransferase | H(+) + D-fructofuranose 1,6-bisphosphate(4-) + ADP <=> ATP + D-fructofuranose 1-phosphate(2-) | intracellular | 2.7.1.56 | BA_3847 | -
L-Fuculose-1-phosphate lactaldehyde-lyase | (S)-lactaldehyde + glycerone phosphate <=> L-fuculose 1-phosphate(2-) | intracellular | 4.1.2.17 | BA_0348 | -
ATP:D-fructose-6-phosphate 1-phosphotransferase | H(+) + D-fructofuranose 1,6-bisphosphate(4-) + ADP <=> ATP + beta-D-fructofuranose 6-phosphate(2-) | intracellular | 2.7.1.11 | BA_4844 or BA_5195 or BA_5576 | -
D-Fructose-1,6-bisphosphate 1-phosphohydrolase | H2O + D-fructofuranose 1,6-bisphosphate(4-) <=> beta-D-fructofuranose 6-phosphate(2-) + phosphate | intracellular | 3.1.3.11 | BA_5195 or BA_5576 or BA_4844 | -
diphosphate:D-fructose-6-phosphate 1-phosphotransferase | H(+) + D-fructofuranose 1,6-bisphosphate(4-) + phosphate <=> diphosphate(3-) + beta-D-fructofuranose 6-phosphate(2-) | intracellular | 2.7.1.90 | BA_4844 or BA_5195 or BA_5576 | -
GTP:alpha-D-mannose-1-phosphate guanylyltransferase | H(+) + GTP + alpha-D-mannose 1-phosphate(2-) <=> diphosphate(3-) + GDP-alpha-D-mannose | intracellular | 2.7.7.13 | BA_4491 | -
GDPmannose:mannan 1,4-beta-D-mannosyltransferase | GDP(2-) + 1,4-beta-D-Mannan <=> 1,4-beta-D-Mannan + GDP-alpha-D-mannose | intracellular | 2.4.1.- | BA_5670 | -
R00887 | mannan + GDP-alpha-D-mannose <=> mannan + GDP(2-) | intracellular | 2.4.1.- | BA_5670 | -
GDP:D-mannose-1-phosphate guanylyltransferase | H(+) + GDP-alpha-D-mannose + phosphate <=> H(+) + GDP(2-) + alpha-D-mannose 1-phosphate(2-) | intracellular | 2.7.7.22 | BA_4491 | -
D-mannose 6-phosphate 1,6-phosphomutase | alpha-D-mannose 1-phosphate(2-) <=> D-mannopyranose 6-phosphate(2-) | intracellular | 5.4.2.8 | BA_4491 | -
R03234 | H(+) + NADPH + L-sorbose 1-phosphate <=> D-glucitol 6-phosphate + NADP(+) | intracellular | 1.1.1.- | BA_0675 | -

Genes: BA_2516, BA_5580, BA_5366, BA_4844, BA_5195, BA_5576, BA_3846, BA_0752, BA_4491, BA_5670, BA_3847, BA_0348, BA_0675

Subsystem: Fructose and mannose metabolism